Folate biosynthesis in Methanosphaera stadtmanae (metagenomic species pangenome msp_1311)
Subsystem of Gut microbiome atlas model msp_1311, a genome-scale metabolic model of Methanosphaera stadtmanae (metagenomic species pangenome msp_1311). It holds 4 reactions.
The model file names no subsystems; reactions are grouped by the subsystem or pathway that their identifiers have in BiGG, VMH, KEGG or MetaCyc, so a group may be only a fragment of its pathway.

- Dihydroneopterin <-> Glycolaldehyde + 6-hydroxymethyl dihydropterin in the cytosol. 2-Amino-4-hydroxy-6-(D-erythro-1,2,3-trihydroxypropyl)-7,8- (EC 4.1.2.25), no gene assigned.
- ABEE + 6-hydroxymethyl dihydropterin -> H2O + Dihydropteroate in the cytosol. 2-Amino-4-hydroxy-6-hydroxymethyl-7,8-dihydropteridine:4- (EC 2.5.1.15), no gene assigned.
- ATP + 6-hydroxymethyl dihydropterin -> AMP + 2-Amino-4-hydroxy-6-hydroxymethyl-7-8-dihydropteridinediphosphate in the cytosol. ATP:2-amino-4-hydroxy-6-hydroxymethyl-7,8-dihydropteridine (EC 2.7.6.3), no gene assigned.
- ABEE + 2-Amino-4-hydroxy-6-hydroxymethyl-7-8-dihydropteridinediphosphate -> PPi + Dihydropteroate in the cytosol. 2-Amino-4-hydroxy-6-hydroxymethyl-7,8-dihydropteridine- (EC 2.5.1.15), no gene assigned.